Escherichia_coli_K12_SEED_model (yw595/SEED): Streptomycin biosynthesis
Organism: Escherichia coli K-12
5 reactions and 5 genes.
The model file names no subsystems; reactions are grouped by the subsystem or pathway that their identifiers have in BiGG, VMH, KEGG or MetaCyc, so a group may be only a fragment of its pathway.

reaction | equation | compartment | EC | gene rule | PMID
dTTP:alpha-D-glucose-1-phosphate thymidylyltransferase | Glucose-1-phosphate + TTP ⇌ PPi + dTDPglucose | cytosol | 2.7.7.33 | b2039orb3789 | -
dTDPglucose 4,6-hydro-lyase | dTDPglucose → H2O + dTDP-4-oxo-6-deoxy-D-glucose | cytosol | 4.2.1.46 | b3788orb2041 | -
dTDP-4-dehydro-6-deoxy-D-glucose 3,5-epimerase | dTDP-4-oxo-6-deoxy-D-glucose ⇌ dTDP-4-oxo-L-rhamnose | cytosol | 5.1.3.13 | rfbC [b2038] | -
dTDP-6-deoxy-L-mannose:NADP+ 4-oxidoreductase | NADP + dTDP-rhamnose ⇌ NADPH + H+ + dTDP-4-oxo-L-rhamnose | cytosol | 1.1.1.133 | rfbD [b2040] | -
ATP:D-glucose 6-phosphotransferase | ATP + D-Glucose ⇌ ADP + D-glucose-6-phosphate | cytosol | 2.7.1.2 | glk [b2388] | -

Genes: b2039orb3789, glk, rfbC, rfbD, b3788orb2041